Valine, leucine and isoleucine biosynthesis in Anaerostipes caccae
Subsystem of 105841.48 (emmamglass/ProbioticsAndWomensHealth), a genome-scale metabolic model of Anaerostipes caccae. It holds 17 reactions and 18 genes.
The model file names no subsystems; reactions are grouped by the subsystem or pathway that their identifiers have in BiGG, VMH, KEGG or MetaCyc, so a group may be only a fragment of its pathway.
The model names genes by KEGG entries, such as acac:EYQ97_07385. These are probably homologs, not this organism's own genes.

- 3-Isopropylmalate + NAD <-> 2-isopropyl-3-oxosuccinate + NADH + H+ in the cytosol. (2R,3S)-3-isopropylmalate:NAD+ oxidoreductase (EC 1.1.1.85), encoded by acac:EYQ97_07385.
- 2,3-Dihydroxy-3-methylvalerate -> 3MOP + H2O in the cytosol. Dihydroxy-Acid Dehydratase (EC 4.2.1.9), encoded by acac:EYQ97_07390 or acac:EYQ97_15375.
- 2 Pyruvate + H+ -> CO2 + (2S)-2-hydroxy-2-methyl-3-oxobutanoate in the cytosol. (S)-2-acetolactate pyruvate-lyase (carboxylating) (EC 2.2.1.6, 4.1.3.18), encoded by acac:EYQ97_06760 or acac:EYQ97_06765 or acac:EYQ97_10155 or acac:EYQ97_08245 or acac:EYQ97_07395.
- NADPH + H+ + (2S)-2-hydroxy-2-methyl-3-oxobutanoate <-> NADP + (2R)-2,3-dihydroxy-3-methylbutanoate in the cytosol. (R)-2,3-Dihydroxy-3-methylbutanoate:NADP+ oxidoreductase (isomerizing) (EC 1.1.1.86), encoded by acac:EYQ97_08250.
- (2R)-2,3-dihydroxy-3-methylbutanoate -> 3-Methyl-2-oxobutanoate + H2O in the cytosol. (R)-2,3-Dihydroxy-3-methylbutanoate hydro-lyase (EC 4.2.1.9), encoded by acac:EYQ97_07390 or acac:EYQ97_15375.
- H2O + Acetyl-CoA + 3-Methyl-2-oxobutanoate -> 2-Isopropylmalate + CoA + H+ in the cytosol. 2-Isopropylmalate Synthase (EC 2.3.3.13, 4.1.3.12), encoded by acel:acsn021_37080 or acac:EYQ97_11285 or sku:Sulku_2675 or csci:HDCHBGLK_03218.
- 2-Isopropylmalate <-> 2-Isopropylmaleate + H2O in the cytosol. Isopropylmalate Isomerase (EC 4.2.1.33), encoded by acac:EYQ97_11435 or acac:EYQ97_11445 or acac:EYQ97_11450 or acac:EYQ97_11440.
- 3-Isopropylmalate <-> H2O + 2-Isopropylmaleate in the cytosol. Isopropylmalate Isomerase (EC 4.2.1.33), encoded by acac:EYQ97_11435 or acac:EYQ97_11445 or acac:EYQ97_11450 or acac:EYQ97_11440.
- L-Valine + Pyruvate <-> L-Alanine + 3-Methyl-2-oxobutanoate in the cytosol. Valine--Pyruvate Aminotransferase (EC 2.6.1.66), encoded by lrn:CMV25_06685.
- (2S)-2-hydroxy-2-methyl-3-oxobutanoate <-> 2-Oxo-3-hydroxyisovalerate in the cytosol. (S)-2-Acetolactate methylmutase (EC 1.1.1.86, 5.4.99.3), encoded by acac:EYQ97_08250.
- NADP + 2,3-Dihydroxy-isovalerate <-> NADPH + H+ + 2-Oxo-3-hydroxyisovalerate in the cytosol. (R)-2,3-Dihydroxy-3-methylbutanoate:NADP+ oxidoreductase (EC 1.1.1.86), encoded by acac:EYQ97_08250.
- D-Citramalate <-> H2O + Citraconate in the cytosol. (R)-2-Methylmalate Hydro-Lyase (EC 4.2.1.35), encoded by acac:EYQ97_11435 or acac:EYQ97_11445 or acac:EYQ97_11450 or acac:EYQ97_11440.
- Citraconate + H2O <-> D-erythro-3-Methylmalate in the cytosol. 2-methylmaleate hydratase, encoded by acac:EYQ97_11435 or acac:EYQ97_11445 or acac:EYQ97_11450 or acac:EYQ97_11440.
- D-erythro-3-Methylmalate + NAD -> 2-Oxobutyrate + NADH + CO2 in the cytosol. (2R,3S)-3-methylmalate:NAD+ oxidoreductase (EC 1.1.1.85), encoded by acac:EYQ97_07385.
- Pyruvate + H+ + 2-Oxobutyrate <-> CO2 + 2-Aceto-2-hydroxybutanoate in the cytosol. Acetolactate Synthase (EC 2.2.1.6), encoded by acac:EYQ97_06760 or acac:EYQ97_06765 or acac:EYQ97_10155 or acac:EYQ97_08245 or acac:EYQ97_07395.
- 2-Aceto-2-hydroxybutanoate <-> (R)-3-Hydroxy-3-methyl-2-oxopentanoate in the cytosol. (S)-2-Aceto-2-hydroxybutanoate:NADP+ oxidoreductase (isomerizing) (EC 1.1.1.86, 5.4.99.3), encoded by acac:EYQ97_08250.
- NADP + 2,3-Dihydroxy-3-methylvalerate <-> NADPH + H+ + (R)-3-Hydroxy-3-methyl-2-oxopentanoate in the cytosol. (R)-2,3-Dihydroxy-3-methylpentanoate:NADP+ oxidoreductase (EC 1.1.1.86), encoded by acac:EYQ97_08250.

Genes: acac:EYQ97_07385, acac:EYQ97_07390, acac:EYQ97_15375, acac:EYQ97_06760, acac:EYQ97_06765, acac:EYQ97_10155, acac:EYQ97_08245, acac:EYQ97_07395, acel:acsn021_37080, acac:EYQ97_11285, sku:Sulku_2675, csci:HDCHBGLK_03218, lrn:CMV25_06685, acac:EYQ97_11435, acac:EYQ97_11445, acac:EYQ97_11450, acac:EYQ97_11440, acac:EYQ97_08250